# Pantothenate and CoA biosynthesis - Bacillus subtilis subsp. subtilis BAB-1
KEGG pathway bsy00770
Organism: Bacillus subtilis subsp. subtilis BAB-1 (Prokaryotes > Bacteria > Bacilli > Bacillus)
Genes are placed on KEGG's reference pathway by orthology. The organism may not use every step.
Class: Metabolism > Metabolism of cofactors and vitamins

Pantothenate biosynthesis, valine/L-aspartate => pantothenate (module M00119, complete in this genome):
1) L-Valine <=> 3-Methyl-2-oxobutanoic acid. L-Valine + 2-Oxoglutarate <=> 3-Methyl-2-oxobutanoic acid + L-Glutamate (R01214, EC 2.6.1.42). Catalysed by branched-chain amino acid aminotransferase: I653_18925, I653_01160.
2) 3-Methyl-2-oxobutanoic acid => 2-Dehydropantoate. 5,10-Methylenetetrahydrofolate + 3-Methyl-2-oxobutanoic acid + H2O <=> Tetrahydrofolate + 2-Dehydropantoate (R01226, EC 2.1.2.11). Catalysed by 3-methyl-2-oxobutanoate hydroxymethyltransferase: panB (I653_10695).
3) 2-Dehydropantoate <=> (R)-Pantoate. (R)-Pantoate + NADP+ <=> 2-Dehydropantoate + NADPH + H+ (R02472, EC 1.1.1.169). Catalysed by 2-dehydropantoate 2-reductase: I653_07415, I653_07770.
4) New starting compound: L-Aspartate => beta-Alanine. L-Aspartate <=> beta-Alanine + CO2 (R00489, EC 4.1.1.11). Catalysed by aspartate 1-decarboxylase: I653_10685.
5) (R)-Pantoate + beta-Alanine => Pantothenate. ATP + (R)-Pantoate + beta-Alanine <=> AMP + Diphosphate + Pantothenate (R02473, EC 6.3.2.1). Catalysed by pantoate--beta-alanine ligase: panC (I653_10690).

Coenzyme A biosynthesis, pantothenate => CoA (module M00120, complete in this genome):
1) Pantothenate => D-4'-Phosphopantothenate. ATP + Pantothenate <=> ADP + D-4'-Phosphopantothenate (R03018, EC 2.7.1.33). Catalysed by type I pantothenate kinase: I653_11380; type III pantothenate kinase: I653_00350.
2) D-4'-Phosphopantothenate => (R)-4'-Phosphopantothenoyl-L-cysteine. CTP + D-4'-Phosphopantothenate + L-Cysteine <=> CMP + Diphosphate + (R)-4'-Phosphopantothenoyl-L-cysteine (R04231, EC 6.3.2.5). Catalysed by phosphopantothenoylcysteine decarboxylase / phosphopantothenate---cysteine ligase: I653_08075.
3) (R)-4'-Phosphopantothenoyl-L-cysteine => Pantetheine 4'-phosphate. (R)-4'-Phosphopantothenoyl-L-cysteine <=> Pantetheine 4'-phosphate + CO2 (R03269, EC 4.1.1.36). Catalysed by phosphopantothenoylcysteine decarboxylase / phosphopantothenate---cysteine ligase: I653_08075.
4) Pantetheine 4'-phosphate <=> Dephospho-CoA. ATP + Pantetheine 4'-phosphate <=> Diphosphate + Dephospho-CoA (R03035, EC 2.7.7.3). Catalysed by pantetheine-phosphate adenylyltransferase: coaD (I653_07715).
5) Dephospho-CoA => CoA. ATP + Dephospho-CoA <=> ADP + CoA (R00130, EC 2.7.1.24). Catalysed by dephospho-CoA kinase: coaE (I653_13880).

Further reactions:
* 3-Aminopropanal => beta-Alanine. 3-Aminopropanal + NAD+ + H2O <=> beta-Alanine + NADH + H+ (R00904, EC 1.2.1.3). Catalysed by aldehyde dehydrogenase (NAD+): I653_18625, I653_19590, I653_09995, I653_19060.
* CoA + Apo-[acyl-carrier protein] => Acyl-carrier protein + Adenosine 3',5'-bisphosphate. CoA + Apo-[acyl-carrier protein] <=> Adenosine 3',5'-bisphosphate + Acyl-carrier protein (R01625, EC 2.7.8.7, 2.7.8.-). Catalysed by holo-[acyl-carrier protein] synthase: acpS (I653_02365); 4'-phosphopantetheinyl transferase: I653_01800.
* Pyruvate => (S)-2-Acetolactate. (S)-2-Acetolactate + CO2 <=> 2 Pyruvate (R00226, EC 2.2.1.6). Catalysed by acetolactate synthase I/II/III large subunit: I653_13505, I653_17580; acetolactate synthase I/III small subunit: ilvH (I653_13500).
* (S)-2-Acetolactate => (R)-2,3-Dihydroxy-3-methylbutanoate. (R)-2,3-Dihydroxy-3-methylbutanoate + NADP+ <=> (S)-2-Acetolactate + NADPH + H+ (R04439, EC 1.1.1.86). Catalysed by ketol-acid reductoisomerase: I653_13495.
* (R)-2,3-Dihydroxy-3-methylbutanoate => 3-Methyl-2-oxobutanoic acid. (R)-2,3-Dihydroxy-3-methylbutanoate <=> 3-Methyl-2-oxobutanoic acid + H2O (R04441, EC 4.2.1.9). Catalysed by dihydroxy-acid dehydratase: I653_10385.
* Pantetheine => Pantetheine 4'-phosphate. ATP + Pantetheine <=> ADP + Pantetheine 4'-phosphate (R02971, EC 2.7.1.33). Catalysed by type I pantothenate kinase: I653_11380; type III pantothenate kinase: I653_00350.
* N-((R)-Pantothenoyl)-L-cysteine => (R)-4'-Phosphopantothenoyl-L-cysteine. ATP + N-((R)-Pantothenoyl)-L-cysteine <=> ADP + (R)-4'-Phosphopantothenoyl-L-cysteine (R04391, EC 2.7.1.33). Catalysed by type I pantothenate kinase: I653_11380; type III pantothenate kinase: I653_00350.

Modules complete in this genome:
* Valine/isoleucine biosynthesis, pyruvate => valine / 2-oxobutanoate => isoleucine (M00019)
* Pantothenate biosynthesis, valine/L-aspartate => pantothenate (M00119)
* Coenzyme A biosynthesis, pantothenate => CoA (M00120)
